Triacylglycerol Degradation TG(18:1(9Z)/22:0/20:1(13Z)) (SMP0012885, PW013748)

Organism: Arabidopsis thaliana
Category: Metabolite Pathway / Metabolic

Description
In higher plants, the primary seed storage reserve is triacylglycerol rather than carbohydrates. Thus, triacylglycerol degradation is an important pathway from which plants obtain energy for growth. First, triacylglycerol lipase, an enzyme localized to the oil body (storage vacuole) membrane, catalyzes the conversion of a triglyceride into a 1,2-diglyceride. Second, the predicted enzyme diglyceride lipase (coloured orange in the image) is theorized to catalyze the conversion of a 1,2-diglyceride iinto a 2-acylglycerol. Third, a 2-acylglycerol is spontaneously converted into a 1-monoglyceride. Fourth, acylhydrolase catalyzes the conversion of a 1-monoglyceride into glycerol. Fifth, glycerol kinase catalyzes the conversion of glycerol into glycerol 3-phosphate. Sixth, glycerol-3-phosphate dehydrogenase (coloured dark green in the image), localized to the mitochondrial inner membrane, catalyzes the conversion of glycerol 3-phosphate into glycerone phosphate.

Steps
1. Water + TG(18:1(9Z)/22:0/20:1(13Z)) => Hydrogen Ion + Paullinic acid + DG(18:1(9Z)/22:0/0:0); catalysed by triacylglycerol lipase (SDP1); EC 3.1.1.3
2. Water + DG(18:1(9Z)/22:0/0:0) => MG(0:0/22:0/0:0) + Oleic acid + Hydrogen Ion; catalysed by diglyceride lipase (?); EC 3.1.1.34/3.1.1.79
3. MG(0:0/22:0/0:0) => MG(22:0/0:0/0:0); spontaneous
4. Water + MG(22:0/0:0/0:0) => Glycerol + Hydrogen Ion + Behenic acid; catalysed by acylhydrolase (DSEL); EC 3.1.1.23
5. Glycerol + Adenosine triphosphate <=> Adenosine diphosphate + Hydrogen Ion + Glycerol 3-phosphate; catalysed by glycerol kinase (NHO1); EC 2.7.1.30
6. Transport: Glycerol 3-phosphate [Cytosol] => Glycerol 3-phosphate [Mitochondrial Inner Membrane]; transporter: glycerol 3-phosphate transporter (?)
7. Glycerol 3-phosphate + an electron-transfer quinone => Glycerone phosphate + electron-transfer quinol; catalysed by glycerol-3-phosphate dehydrogenase (SDP6); EC 1.1.5.3

Linked pathways
diacylglycerol and triacylglycerol biosynthesis via TG(18:1(9Z)/22:0/20:1(13Z))

Proteins
glycerol kinase (NHO1, Q9M8L4); acylhydrolase (DSEL, O49523); glycerol 3-phosphate transporter (?, Z0Z000); glycerol-3-phosphate dehydrogenase (SDP6, Q9SS48); diglyceride lipase (?, Z0Z000); triacylglycerol lipase (SDP1, Q9LZA6)

Metabolites
Adenosine diphosphate; Adenosine triphosphate; Behenic acid; DG(18:1(9Z)/22:0/0:0); Glycerol; Glycerol 3-phosphate; Glycerone phosphate; Hydrogen Ion; MG(0:0/22:0/0:0); MG(22:0/0:0/0:0); Oleic acid; Paullinic acid; TG(18:1(9Z)/22:0/20:1(13Z)); Water; an electron-transfer quinone; electron-transfer quinol

References
PMID 22303259, PMID 21477884, PMID 14756771, PMID 12586344, PMID 11130712, PMID 27862469, PMID 11130713